Reactions with no subsystem in Homo sapiens (part 63 of 112)
Subsystem of Male whole body metabolic reconstruction, Harvey. (Digital-Metabolic-Twin-Centre/gpuGEM), a genome-scale metabolic model of Homo sapiens. It holds 29188 reactions and 1280 genes.

- 4 Heart_nad + 4 Heart_coa + Heart_pmtcoa + 4 Heart_o2 + 4 Heart_h2o => 4 Heart_h + 4 Heart_nadh + 4 Heart_accoa + Heart_occoa + 4 Heart_h2o2 in the compartment x. Heart_FAOXC16080x, encoded by (ACOX1 and HSD17B4 and ACAA1) or (ACOX1 and ACAA1 and EHHADH) or (ACAA1 and ACOX1 and EHHADH) or (HSD17B4 and ACAA1 and ACOX1).
- 2 Heart_h2o2 => Heart_o2 + 2 Heart_h2o in the compartment x. Heart_CATp, encoded by CAT.
- Heart_nad + Heart_coa + Heart_o2 + Heart_h2o + Heart_stcoa => Heart_h + Heart_nadh + Heart_accoa + Heart_pmtcoa + Heart_h2o2 in the compartment x. Heart_FAOXC180x, encoded by (ACOX1 and HSD17B4 and ACAA1) or (ACOX1 and ACAA1 and EHHADH) or (ACAA1 and ACOX1 and EHHADH) or (HSD17B4 and ACAA1 and ACOX1).
- Heart_nad + Heart_h2o + Heart_pristanal <=> 2 Heart_h + Heart_nadh + Heart_prist in the compartment x. Heart_RE3073X, no gene assigned.
- Heart_h + Heart_nadph + Heart_dec24dicoa => Heart_nadp + Heart_dece3coa in the compartment x. Heart_FAOXC102C101x, encoded by DECR2.
- Heart_dece3coa => Heart_dc2coa in the compartment x. Heart_FAOXC101x, encoded by EHHADH or ECI2.
- Heart_nad + Heart_coa + Heart_h2o + Heart_dc2coa => Heart_h + Heart_nadh + Heart_accoa + Heart_occoa in the compartment x. Heart_FAOXC101C8x, encoded by EHHADH and HSD17B4 and ACAA1.
- Heart_h + Heart_nadph + Heart_dectricoa => Heart_nadp + Heart_3decdicoa in the compartment x. Heart_FAOXC103C102x, encoded by DECR2.
- Heart_3decdicoa => Heart_2decdicoa in the compartment x. Heart_FAOXC102x, encoded by EHHADH or ECI2.
- Heart_nad + Heart_coa + Heart_h2o + Heart_2decdicoa => Heart_h + Heart_nadh + Heart_accoa + Heart_octe5coa in the compartment x. Heart_FAOXC102C81x, encoded by EHHADH and HSD17B4 and ACAA1.
- Heart_h + Heart_nadph + Heart_hexdectecoa => Heart_nadp + Heart_3hexdtricoa in the compartment x. Heart_FAOXC164C163x, encoded by DECR2.
- Heart_3hexdtricoa => Heart_2hexdtricoa in the compartment x. Heart_FAOXC163x, encoded by EHHADH or ECI2.
- Heart_nad + Heart_coa + Heart_h2o + Heart_2hexdtricoa => Heart_h + Heart_nadh + Heart_accoa + Heart_tetdecdicoa in the compartment x. Heart_FAOXC163C142x, encoded by EHHADH and HSD17B4 and ACAA1.
- Heart_h + Heart_nadph + Heart_hexdpencoa => Heart_nadp + Heart_3hexdtetcoa in the compartment x. Heart_FAOXC165C164x, encoded by DECR2.
- Heart_3hexdtetcoa => Heart_2hexdtetcoa in the compartment x. Heart_FAOXC164x, encoded by EHHADH or ECI2.
- Heart_nad + Heart_coa + Heart_h2o + Heart_2hexdtetcoa => Heart_h + Heart_nadh + Heart_accoa + Heart_5tedtricoa in the compartment x. Heart_FAOXC164C143x, encoded by EHHADH and HSD17B4 and ACAA1.
- Heart_nad + Heart_coa + Heart_o2 + Heart_h2o + Heart_5tedtricoa => Heart_h + Heart_nadh + Heart_accoa + Heart_h2o2 + Heart_3dodtricoa in the compartment x. Heart_FAOXC143C123x, encoded by ACOX1 and EHHADH and HSD17B4 and ACAA1.
- Heart_3dodtricoa => Heart_2dodtricoa in the compartment x. Heart_FAOXC123x, encoded by EHHADH or ECI2.
- Heart_nad + Heart_coa + Heart_h2o + Heart_2dodtricoa => Heart_h + Heart_nadh + Heart_accoa + Heart_dec47dicoa in the compartment x. Heart_FAOXC123C102x, encoded by EHHADH and HSD17B4 and ACAA1.
- Heart_o2 + Heart_dec47dicoa => Heart_h2o2 + Heart_dectricoa in the compartment x. Heart_FAOXC102C103x, encoded by ACOX1.
- Heart_h + Heart_nadph + Heart_docohexcoa => Heart_nadp + Heart_3docopencoa in the compartment x. Heart_FAOXC226C225x, encoded by DECR2.
- Heart_3docopencoa => Heart_2docopencoa in the compartment x. Heart_FAOXC225x, encoded by EHHADH or ECI2.
- Heart_nad + Heart_coa + Heart_h2o + Heart_2docopencoa => Heart_h + Heart_nadh + Heart_accoa + Heart_eitetcoa in the compartment x. Heart_FAOXC225C204x, encoded by EHHADH and HSD17B4 and ACAA1.
- Heart_o2 + Heart_eitetcoa => Heart_h2o2 + Heart_eipencoa in the compartment x. Heart_FAOXC204C205x, encoded by ACOX1.
- Heart_nad + Heart_coa + Heart_h2o + Heart_eipencoa => Heart_h + Heart_nadh + Heart_accoa + Heart_3octdectecoa in the compartment x. Heart_FAOXC205C184x, encoded by EHHADH and HSD17B4 and ACAA1.
- Heart_3octdectecoa => Heart_2octdectecoa in the compartment x. Heart_FAOXC184x, encoded by EHHADH or ECI2.
- Heart_nad + Heart_coa + Heart_h2o + Heart_2octdectecoa => Heart_h + Heart_nadh + Heart_accoa + Heart_4hexdtricoa in the compartment x. Heart_FAOXC184C163x, encoded by EHHADH and HSD17B4 and ACAA1.
- Heart_o2 + Heart_4hexdtricoa => Heart_h2o2 + Heart_hexdectecoa in the compartment x. Heart_FAOXC163C164x, encoded by ACOX1.
- Heart_nad + Heart_mal_L <=> Heart_h + Heart_nadh + Heart_oaa in the compartment x. Heart_MDHx, no gene assigned.
- Heart_nad + Heart_CE4832 <=> Heart_h + Heart_nadh + Heart_CE4820 in the compartment x. Heart_RE3156X, encoded by HSD17B4 or EHHADH.
- Heart_h + Heart_nad + Heart_coa + Heart_o2 + Heart_h2o + Heart_tmuncoa => Heart_nadh + Heart_h2o2 + Heart_dmnoncoa + Heart_ppcoa in the compartment x. Heart_FAOXC11BRC9BRx, encoded by ACOX3 and EHHADH and HSD17B4 and ACAA1.
- Heart_crn + Heart_dmnoncoa <=> Heart_coa + Heart_dmnoncrn in the compartment x. Heart_CSNAT2x, encoded by CROT or CRAT.
- Heart_coa + Heart_3ohdcoa => Heart_accoa + Heart_tdcoa in the compartment x. Heart_ACACT7p, encoded by ACAA1.
- Heart_tdcoa + Heart_o2 => Heart_h2o2 + Heart_HC01412 in the compartment x. Heart_r1444, encoded by ACOX3 or ACOX1.
- Heart_h2o + Heart_HC01412 => Heart_3htdcoa in the compartment x. Heart_r0721, encoded by HADHA and EHHADH and ECHS1.
- Heart_nad + Heart_3htdcoa => Heart_h + Heart_nadh + Heart_3otdcoa in the compartment x. Heart_r0719, encoded by HADHA and EHHADH and HADH.
- Heart_nad + Heart_coa + Heart_tdcoa + Heart_o2 + Heart_h2o => Heart_h + Heart_nadh + Heart_accoa + Heart_ddcacoa + Heart_h2o2 in the compartment x. Heart_FAOXC14C12x, encoded by ACOX1 and EHHADH and HSD17B4 and ACAA1.
- Heart_nad + Heart_coa + Heart_ddcacoa + Heart_o2 + Heart_h2o => Heart_h + Heart_nadh + Heart_accoa + Heart_dcacoa + Heart_h2o2 in the compartment x. Heart_FAOXC12C10x, encoded by ACOX1 and EHHADH and HSD17B4 and ACAA1.
- Heart_nad + Heart_coa + Heart_dcacoa + Heart_o2 + Heart_h2o => Heart_h + Heart_nadh + Heart_accoa + Heart_occoa + Heart_h2o2 in the compartment x. Heart_FAOXC10C8x, encoded by ACOX1 and EHHADH and HSD17B4 and ACAA1.
- Heart_occoa + Heart_crn => Heart_coa + Heart_c8crn in the compartment x. Heart_r0637, encoded by CROT.
- Heart_crn + Heart_ppcoa <=> Heart_coa + Heart_pcrn in the compartment x. Heart_CSNAT3x, encoded by CRAT.
- 5 Heart_nad + 5 Heart_coa + 2 Heart_o2 + 5 Heart_h2o + Heart_lnlncgcoa => 5 Heart_h + 5 Heart_nadh + 5 Heart_accoa + Heart_occoa + 2 Heart_h2o2 in the compartment x. Heart_FAOXC183806x, encoded by (HSD17B4 and ACAA1 and ACOX1) or (ACAA1 and ACOX1 and EHHADH) or (ACOX1 and HSD17B4 and ACAA1) or (ACOX1 and ACAA1 and EHHADH).
- Heart_nad + Heart_coa + Heart_occoa + Heart_o2 + Heart_h2o => Heart_h + Heart_nadh + Heart_accoa + Heart_h2o2 + Heart_hxcoa in the compartment x. Heart_FAOXC8C6x, encoded by ACOX1 and EHHADH and HSD17B4 and ACAA1.
- Heart_crn + Heart_hxcoa <=> Heart_coa + Heart_c6crn in the compartment x. Heart_C6COAt, encoded by CROT.
- 5 Heart_nad + 5 Heart_coa + Heart_o2 + 5 Heart_h2o + Heart_strdnccoa => 5 Heart_h + 5 Heart_nadh + 5 Heart_accoa + Heart_occoa + Heart_h2o2 in the compartment x. Heart_FAOXC18480x, encoded by (ACOX1 and HSD17B4 and ACAA1) or (ACAA1 and ACOX1 and EHHADH) or (ACOX1 and ACAA1 and EHHADH) or (HSD17B4 and ACAA1 and ACOX1).
- Heart_nad + Heart_coa + Heart_o2 + Heart_h2o + Heart_arachcoa => Heart_h + Heart_nadh + Heart_accoa + Heart_h2o2 + Heart_stcoa in the compartment x. Heart_FAOXC200180x, encoded by (HSD17B4 and ACAA1 and ACOX1) or (ACOX1 and ACAA1 and EHHADH) or (ACOX1 and HSD17B4 and ACAA1) or (ACAA1 and ACOX1 and EHHADH).
- Heart_nad + Heart_coa + Heart_h2o + Heart_tmndnccoa => Heart_h + Heart_nadh + Heart_accoa + Heart_strdnccoa in the compartment x. Heart_FAOXC2051843x, encoded by (ACAA1 and ACOX1 and EHHADH) or (ACOX1 and HSD17B4 and ACAA1) or (ACOX1 and ACAA1 and EHHADH) or (HSD17B4 and ACAA1 and ACOX1).
- Heart_nad + Heart_coa + Heart_o2 + Heart_h2o + Heart_strdnccoa => Heart_h + Heart_nadh + Heart_accoa + Heart_h2o2 + Heart_4hexdtetcoa in the compartment x. Heart_FAOXC184C164x, encoded by ACOX1 and EHHADH and HSD17B4 and ACAA1.
- Heart_o2 + Heart_4hexdtetcoa => Heart_h2o2 + Heart_hexdpencoa in the compartment x. Heart_FAOXC164C165x, encoded by ACOX1.
- Heart_nad + Heart_coa + Heart_o2 + Heart_h2o + Heart_dcsptn1coa => Heart_h + Heart_nadh + Heart_accoa + Heart_h2o2 + Heart_tmndnccoa in the compartment x. Heart_FAOXC2252053x, encoded by (ACOX1 and HSD17B4 and ACAA1) or (ACAA1 and ACOX1 and EHHADH) or (ACOX1 and ACAA1 and EHHADH) or (HSD17B4 and ACAA1 and ACOX1).
- 3 Heart_nad + 3 Heart_coa + 3 Heart_o2 + 3 Heart_h2o + Heart_nrvnccoa => 3 Heart_h + 3 Heart_nadh + 3 Heart_accoa + 3 Heart_h2o2 + Heart_odecoa in the compartment x. Heart_FAOXC241181x, encoded by (HSD17B4 and ACAA1 and ACOX1) or (ACOX1 and ACAA1 and EHHADH) or (ACOX1 and HSD17B4 and ACAA1) or (ACAA1 and ACOX1 and EHHADH).
- Heart_coa + Heart_cholcoaone => Heart_cholcoa + Heart_ppcoa in the compartment x. Heart_SCPx, encoded by SCP2.
- Heart_cholcoa + Heart_taur => Heart_coa + Heart_tchola in the compartment x. Heart_BAAT2x, encoded by BAAT.
- Heart_coa + Heart_atp + Heart_thcholstoic => Heart_cholcoar + Heart_amp + Heart_ppi in the compartment x. Heart_VLCSp, encoded by SLC27A2.
- Heart_CE5166 <=> Heart_cholcoar in the compartment x. Heart_RE2624X, encoded by AMACR.
- Heart_coa + Heart_HC10859 => Heart_h + Heart_crn + Heart_malcoa in the compartment x. Heart_r0433, encoded by CPT1A and CPT2.
- Heart_pmtcoa + Heart_crn <=> Heart_coa + Heart_pmtcrn in the compartment x. Heart_r0437, encoded by CPT1A and CPT2.
- Heart_coa + Heart_o2 + Heart_dhcholestancoa => Heart_h2o + Heart_dcholcoa + Heart_ppcoa in the compartment x. Heart_RE1836X, encoded by SCP2.
- Heart_h2o + Heart_pristcoa => Heart_h + Heart_coa + Heart_prist in the compartment x. Heart_PTE3x, encoded by ACOT2.
- Heart_crn + Heart_adpcoa <=> Heart_coa + Heart_c6dc in the compartment x. Heart_ADPCOACROT, encoded by CROT.
- Heart_crn + Heart_btcoa <=> Heart_coa + Heart_c4crn in the compartment x. Heart_C4x, encoded by CROT.
- Heart_nad + Heart_coa + Heart_o2 + Heart_h2o + Heart_sebcoa => Heart_h + Heart_nadh + Heart_accoa + Heart_h2o2 + Heart_sbcoa in the compartment x. Heart_FAOXC10DCC8DCx, encoded by ACOX1 and EHHADH and HSD17B4 and ACAA1.
- Heart_nad + Heart_coa + Heart_o2 + Heart_h2o + Heart_sbcoa => Heart_h + Heart_nadh + Heart_accoa + Heart_h2o2 + Heart_adpcoa in the compartment x. Heart_FAOXC8DCC6DCx, encoded by ACOX1 and EHHADH and HSD17B4 and ACAA1.
- Heart_h2o + Heart_adpcoa => Heart_h + Heart_coa + Heart_adpac in the compartment x. Heart_ADPCOAPTE, encoded by ACOT8.
- Heart_nad + Heart_coa + Heart_h2o + Heart_dd2coa => Heart_h + Heart_nadh + Heart_accoa + Heart_dcacoa in the compartment x. Heart_FAOXC121C10x, encoded by EHHADH and HSD17B4 and ACAA1.
- Heart_nad + Heart_coa + Heart_o2 + Heart_h2o + Heart_c12dccoa => Heart_h + Heart_nadh + Heart_accoa + Heart_h2o2 + Heart_sebcoa in the compartment x. Heart_FAOXC12DCC10DCx, encoded by ACOX1 and EHHADH and HSD17B4 and ACAA1.
- Heart_crn + Heart_sebcoa <=> Heart_coa + Heart_c10dc in the compartment x. Heart_SEBCOACROT, encoded by CROT.
- Heart_crn + Heart_c12dccoa <=> Heart_coa + Heart_c12dc in the compartment x. Heart_FAOXC12DCx, encoded by CROT.
- Heart_nad + Heart_coa + Heart_o2 + Heart_h2o + Heart_tetde5coa => Heart_h + Heart_nadh + Heart_accoa + Heart_h2o2 + Heart_dd3coa in the compartment x. Heart_FAOXC141C121x, encoded by ACOX1 and EHHADH and HSD17B4 and ACAA1.
- Heart_dd3coa => Heart_dd2coa in the compartment x. Heart_FAOXC121x, encoded by EHHADH or ECI2.
- Heart_nad + Heart_coa + Heart_o2 + Heart_h2o + Heart_tetdecdicoa => Heart_h + Heart_nadh + Heart_accoa + Heart_h2o2 + Heart_3ddecdicoa in the compartment x. Heart_FAOXC142C122x, encoded by ACOX1 and EHHADH and HSD17B4 and ACAA1.
- Heart_3ddecdicoa => Heart_2ddecdicoa in the compartment x. Heart_FAOXC122x, encoded by EHHADH or ECI2.
- Heart_nad + Heart_coa + Heart_h2o + Heart_2ddecdicoa => Heart_h + Heart_nadh + Heart_accoa + Heart_dece4coa in the compartment x. Heart_FOAXC122C101x, encoded by EHHADH and HSD17B4 and ACAA1.
- Heart_fad + Heart_dece4coa <=> Heart_fadh2 + Heart_dec24dicoa in the compartment x. Heart_RE1519X, encoded by ACOX1 or ACOX3.
- Heart_o2 + Heart_dece4coa => Heart_h2o2 + Heart_dec24dicoa in the compartment x. Heart_FAOXC101C102x, encoded by ACOX1.
- Heart_nad + Heart_coa + Heart_o2 + Heart_h2o + Heart_c14dccoa => Heart_h + Heart_nadh + Heart_accoa + Heart_h2o2 + Heart_c12dccoa in the compartment x. Heart_FAOXC14DCC12DCx, encoded by ACOX1 and EHHADH and HSD17B4 and ACAA1.
- Heart_h2o + Heart_c12dccoa => Heart_h + Heart_coa + Heart_dodecanac in the compartment x. Heart_C12DCACOT, encoded by ACOT8.
- Heart_nad + Heart_coa + Heart_o2 + Heart_h2o + Heart_hexde7coa => Heart_h + Heart_nadh + Heart_accoa + Heart_h2o2 + Heart_tetde5coa in the compartment x. Heart_FAOXC161C141x, encoded by ACOX1 and EHHADH and HSD17B4 and ACAA1.
- Heart_coa + Heart_atp + Heart_phyt => Heart_amp + Heart_ppi + Heart_phytcoa in the compartment x. Heart_FAOXC16BRx, encoded by SLC27A2.
- Heart_h2o + Heart_phytcoa => Heart_h + Heart_coa + Heart_phyt in the compartment x. Heart_PTE4x, encoded by ACOT2.
- Heart_nad + Heart_coa + Heart_pmtcoa + Heart_o2 + Heart_h2o => Heart_h + Heart_nadh + Heart_accoa + Heart_tdcoa + Heart_h2o2 in the compartment x. Heart_FAOXC16C14x, encoded by ACOX1 and EHHADH and HSD17B4 and ACAA1.
- Heart_nad + Heart_coa + Heart_o2 + Heart_h2o + Heart_hexdicoa => Heart_h + Heart_nadh + Heart_accoa + Heart_h2o2 + Heart_c14dccoa in the compartment x. Heart_FAOXC16DCC14DCx, encoded by ACOX1 and EHHADH and HSD17B4 and ACAA1.
- Heart_nad + Heart_coa + Heart_o2 + Heart_h2o + Heart_ocde9ecoa => Heart_h + Heart_nadh + Heart_accoa + Heart_h2o2 + Heart_hexde7coa in the compartment x. Heart_FAOXC181C161x, encoded by ACOX1 and EHHADH and HSD17B4 and ACAA1.
- Heart_nad + Heart_coa + Heart_o2 + Heart_h2o + Heart_ei11ecoa => Heart_h + Heart_nadh + Heart_accoa + Heart_h2o2 + Heart_ocde9ecoa in the compartment x. Heart_FAOXC201C181x, encoded by ACOX1 and EHHADH and HSD17B4 and ACAA1.
- Heart_nad + Heart_coa + Heart_o2 + Heart_h2o + Heart_doco13ecoa => Heart_h + Heart_nadh + Heart_accoa + Heart_h2o2 + Heart_ei11ecoa in the compartment x. Heart_FAOXC221C201x, encoded by ACOX1 and EHHADH and HSD17B4 and ACAA1.
- Heart_nad + Heart_coa + Heart_o2 + Heart_h2o + Heart_nrvnccoa => Heart_h + Heart_nadh + Heart_accoa + Heart_h2o2 + Heart_doco13ecoa in the compartment x. Heart_FAOXC241C221x, encoded by ACOX1 and EHHADH and HSD17B4 and ACAA1.
- Heart_nad + Heart_coa + Heart_h2o + Heart_hx2coa => Heart_h + Heart_nadh + Heart_accoa + Heart_btcoa in the compartment x. Heart_FAOXC61C4x, encoded by EHHADH and HSD17B4 and ACAA1.
- Heart_nad + Heart_coa + Heart_o2 + Heart_h2o + Heart_hxcoa => Heart_h + Heart_nadh + Heart_accoa + Heart_h2o2 + Heart_btcoa in the compartment x. Heart_FAOXC6C4x, encoded by ACOX1 and EHHADH and HSD17B4 and ACAA1.
- Heart_nad + Heart_coa + Heart_o2 + Heart_h2o + Heart_adpcoa => Heart_h + Heart_nadh + Heart_accoa + Heart_h2o2 + Heart_succoa in the compartment x. Heart_FAOXC6DCC4DCx, encoded by ACOX1 and EHHADH and HSD17B4 and ACAA1.
- Heart_crn + Heart_succoa <=> Heart_coa + Heart_c4dc in the compartment x. Heart_SUCCCROT, encoded by CROT.
- Heart_nad + Heart_coa + Heart_o2 + Heart_h2o + Heart_octe5coa => Heart_h + Heart_nadh + Heart_accoa + Heart_h2o2 + Heart_hexe3coa in the compartment x. Heart_FAOXC81C61x, encoded by ACOX1 and EHHADH and HSD17B4 and ACAA1.
- Heart_hexe3coa => Heart_hx2coa in the compartment x. Heart_FAOXC61x, encoded by EHHADH or ECI2.
- Heart_crn + Heart_sbcoa <=> Heart_coa + Heart_c8dc in the compartment x. Heart_SUBERCROT, encoded by CROT.
- 2 Heart_nad + 2 Heart_coa + 2 Heart_o2 + 2 Heart_h2o + Heart_ttccoa => 2 Heart_h + 2 Heart_nadh + 2 Heart_accoa + 2 Heart_h2o2 + Heart_arachcoa in the compartment x. Heart_FAOXC240200x, encoded by (ACOX1 and HSD17B4 and ACAA1) or (ACAA1 and ACOX1 and EHHADH) or (ACOX1 and ACAA1 and EHHADH) or (HSD17B4 and ACAA1 and ACOX1).
- Heart_nad + Heart_coa + Heart_o2 + Heart_h2o + Heart_tettet6coa => Heart_h + Heart_nadh + Heart_accoa + Heart_h2o2 + Heart_adrncoa in the compartment x. Heart_FAOXC2442246x, encoded by (ACOX1 and HSD17B4 and ACAA1) or (ACOX1 and ACAA1 and EHHADH) or (ACAA1 and ACOX1 and EHHADH) or (HSD17B4 and ACAA1 and ACOX1).
- Heart_nad + Heart_coa + Heart_o2 + Heart_h2o + Heart_tetpent3coa => Heart_h + Heart_nadh + Heart_accoa + Heart_h2o2 + Heart_clpndcoa in the compartment x. Heart_FAOXC2452253x, encoded by (HSD17B4 and ACAA1 and ACOX1) or (ACAA1 and ACOX1 and EHHADH) or (ACOX1 and ACAA1 and EHHADH) or (ACOX1 and HSD17B4 and ACAA1).
- Heart_nad + Heart_coa + Heart_o2 + Heart_h2o + Heart_tetpent6coa => Heart_h + Heart_nadh + Heart_accoa + Heart_h2o2 + Heart_dcsptn1coa in the compartment x. Heart_FAOXC2452256x, encoded by (HSD17B4 and ACAA1 and ACOX1) or (ACOX1 and HSD17B4 and ACAA1) or (ACAA1 and ACOX1 and EHHADH) or (ACOX1 and ACAA1 and EHHADH).
- Heart_o2 + Heart_dcsptn1coa => Heart_h2o2 + Heart_docohexcoa in the compartment x. Heart_FAOXC225C226x, encoded by ACOX1.
- Heart_nad + Heart_coa + Heart_o2 + Heart_h2o + Heart_tethex3coa => Heart_h + Heart_nadh + Heart_accoa + Heart_h2o2 + Heart_c226coa in the compartment x. Heart_FAOXC246226x, encoded by (HSD17B4 and ACAA1 and ACOX1) or (ACOX1 and HSD17B4 and ACAA1) or (ACAA1 and ACOX1 and EHHADH) or (ACOX1 and ACAA1 and EHHADH).
- Heart_nad + Heart_coa + Heart_o2 + Heart_h2o + Heart_hexccoa => Heart_h + Heart_nadh + Heart_accoa + Heart_h2o2 + Heart_ttccoa in the compartment x. Heart_FAOXC260240x, encoded by (HSD17B4 and ACAA1 and ACOX1) or (ACOX1 and ACAA1 and EHHADH) or (ACOX1 and HSD17B4 and ACAA1) or (ACAA1 and ACOX1 and EHHADH).
- Heart_nad + Heart_coa + Heart_o2 + Heart_h2o + Heart_ttccoa => Heart_h + Heart_nadh + Heart_accoa + Heart_h2o2 + Heart_docoscoa in the compartment x. Heart_FAOXC24C22x, encoded by ACOX1 and EHHADH and HSD17B4 and ACAA1.
- Heart_nad + Heart_coa + Heart_o2 + Heart_h2o + Heart_docoscoa => Heart_h + Heart_nadh + Heart_accoa + Heart_h2o2 + Heart_arachcoa in the compartment x. Heart_FAOXC22C20x, encoded by ACOX1 and EHHADH and HSD17B4 and ACAA1.
- 3 Heart_nad + 3 Heart_coa + 2 Heart_o2 + 3 Heart_h2o + Heart_pristcoa => 3 Heart_h + 3 Heart_nadh + Heart_accoa + 2 Heart_h2o2 + Heart_dmnoncoa + 2 Heart_ppcoa in the compartment x. Heart_PEROXx, encoded by HSD17B4 and ACOX3 and ACAA1 and EHHADH.
- Heart_nad + Heart_coa + Heart_o2 + Heart_h2o + Heart_tmtrdcoa => Heart_h + Heart_nadh + Heart_accoa + Heart_h2o2 + Heart_tmuncoa in the compartment x. Heart_FAOXC13BRC11BRx, encoded by ACOX3 and EHHADH and HSD17B4 and ACAA1.
- Heart_nad + Heart_coa + Heart_o2 + Heart_h2o + Heart_pristcoa => Heart_h + Heart_nadh + Heart_h2o2 + Heart_ppcoa + Heart_tmtrdcoa in the compartment x. Heart_FAOXC15BRC13BRx, encoded by ACOX3 and EHHADH and HSD17B4 and ACAA1.
- Heart_h2o + Heart_succoa => Heart_h + Heart_coa + Heart_succ in the compartment x. Heart_SUCCOAPET, encoded by ACOT4 or ACOT8.
- Heart_h2o + Heart_sebcoa => Heart_h + Heart_coa + Heart_sebacid in the compartment x. Heart_SEBCOAPET, encoded by ACOT8.
- Heart_h2o + Heart_sbcoa => Heart_h + Heart_coa + Heart_subeac in the compartment x. Heart_SBCOAACOTx, encoded by ACOT8.
- Heart_o2 + Heart_h2o + Heart_sarcs => Heart_h2o2 + Heart_gly + Heart_fald in the compartment x. Heart_SARCOXp, encoded by PIPOX.
- Heart_o2 + Heart_h2o + Heart_hxan => Heart_h2o2 + Heart_xan in the compartment x. Heart_XAO2x, encoded by XDH.
- Heart_o2 + Heart_h2o + Heart_xan => Heart_h2o2 + Heart_urate in the compartment x. Heart_XAOx, encoded by XDH.
- Heart_hdd2coa + Heart_h2o => Heart_HC01397 in the compartment x. Heart_r0717, encoded by HADHA and EHHADH and ECHS1.
- Heart_nad + Heart_HC01397 => Heart_h + Heart_nadh + Heart_3ohdcoa in the compartment x. Heart_r0715, encoded by HADHA and EHHADH and HADH.
- Heart_h2o + Heart_cholcoads => Heart_HC01459 in the compartment x. Heart_r0744, encoded by HSD17B4.
- Heart_nad + Heart_HC01459 => Heart_h + Heart_nadh + Heart_cholcoaone in the compartment x. Heart_r0743, encoded by HSD17B4.
- Heart_h2o + Heart_CE5114 <=> Heart_CE4791 in the compartment x. Heart_RE2986X, encoded by EHHADH.
- Heart_h2o + Heart_CE2437 <=> Heart_CE2438 in the compartment x. Heart_RE2990X, encoded by EHHADH.
- Heart_o2 + Heart_h2o + Heart_asp_D => Heart_h2o2 + Heart_oaa + Heart_nh4 in the compartment x. Heart_DASPO1p, encoded by DDO or DDO.
- Heart_h2o + Heart_CE4838 <=> Heart_CE4832 in the compartment x. Heart_RE3159X, encoded by EHHADH.
- Heart_crn + Heart_lnlccoa => Heart_coa + Heart_lnlccrn in the compartment x. Heart_r0440, encoded by CPT1A and CPT2.
- Heart_pmtcoa + Heart_o2 => Heart_h2o2 + Heart_hdd2coa in the compartment x. Heart_ACOAO7p, encoded by ACOX1 or ACOX1.
- Heart_o2 + Heart_lnlncgcoa => Heart_h2o2 + Heart_CE2437 in the compartment x. Heart_RE2997X, encoded by ACOX3 or ACOX2 or ACOX1.
- Heart_CE5166 <=> Heart_cholcoar in the mitochondrion. Heart_RE2624M, encoded by AMACR.
- Heart_crm_hs + Heart_udpgal => Heart_h + Heart_udp + Heart_galside_hs in the endoplasmic reticulum. Heart_RE2677R, encoded by UGT8 or B4GALT6.
- Heart_h2o + Heart_xolest183_hs => Heart_h + Heart_chsterol + Heart_lnlncg in the compartment l. Heart_XOLEST183CEH, encoded by LIPA or CEL.
- Heart_cit <=> Heart_icit in the cytosol. Heart_ACONT, encoded by ACO2 or ACO1.
- 2 Heart_5aop => 2 Heart_h2o + Heart_h + Heart_ppbng in the cytosol. Heart_PPBNGS, encoded by ALAD or ALAD.
- Heart_cit => Heart_ac + Heart_oaa in the cytosol. Heart_CITL, encoded by CLYBL or CLYBL.
- Heart_h2o + Heart_dhcrm_hs => Heart_Rtotal + Heart_sphgn in the Golgi apparatus. Heart_ACER22g, encoded by ACER2 or ACER3.
- Heart_h2o + Heart_gm1_hs => Heart_gal + Heart_gm2_hs in the compartment l. Heart_BGAL1l, encoded by (CTSA) and (GLB1) and (GALNS) and (NEU1) and (PSAP) or (CTSA) and (GLB1) and (GALNS) and (NEU1) and (GM2A) or (CTSA) and (GLB1) and (PSAP) or (CTSA) and (GLB1) and (GM2A).
- Heart_h2o + Heart_gm2_hs => Heart_acgal + Heart_gm3_hs in the compartment l. Heart_HEXA1l, encoded by HEXA and HEXB and GM2A.
- Heart_h2o + Heart_gm3_hs => Heart_acnam + Heart_galgluside_hs in the compartment l. Heart_NEU11l, encoded by GLB1 and NEU1 and CTSA and GALNS.
- Heart_gluside_hs + Heart_udpgal => Heart_h + Heart_udp + Heart_galgluside_hs in the endoplasmic reticulum. Heart_HMR_0765, encoded by GLT8D1 or B4GALT7 or PIGV or PIGB or POMGNT1 or B4GALT1 or UGGT2 or GALNTL5 or GALNT7 or B4GALT2 or A4GNT or B4GALT6 or PIGZ or GLT8D2 or B4GALT4 or GCNT7 or STT3A or UGGT1 or B4GALNT3 or PIGM or OGT or GBGT1 or B3GNT7 or B4GALT5 or B4GALT3 or B3GALT2 or B3GALNT2 or POGLUT1 or STT3B or B4GALNT2 or MGAT5B or B3GNT2 or B3GALT1 or FUT9 or POFUT3 or QTGAL or B3GNT4 or B3GNT5 or B3GNT8 or B3GNT3 or FUT7 or B4GALNT4 or B3GALT5 or B3GLCT or ALG1L1P or FUT4 or POFUT4 or B3GNT6 or GLT6D1 or MGAT4D or GCNT2P1 or B3GNT9 or ALG1L2.
- Scord_atp + Scord_adn => Scord_h + Scord_adp + Scord_amp in the mitochondrion. Scord_ADNK1m, no gene assigned.
- Scord_amp + Scord_gtp <=> Scord_adp + Scord_gdp in the mitochondrion. Scord_ADK3m, encoded by AK3.
- Scord_atp + Scord_cmp <=> Scord_adp + Scord_cdp in the mitochondrion. Scord_CYTK1m, encoded by CMPK2.
- Scord_atp + Scord_gdp <=> Scord_adp + Scord_gtp in the mitochondrion. Scord_NDPK1m, encoded by NME4 or NME6.
- Scord_atp + Scord_cdp <=> Scord_adp + Scord_ctp in the mitochondrion. Scord_NDPK3m, encoded by NME4 or NME6.
- Scord_coa + Scord_atp + Scord_succ <=> Scord_adp + Scord_pi + Scord_succoa in the mitochondrion. Scord_SUCOASm, encoded by SUCLG1 and SUCLA2.
- Scord_atp + Scord_dump <=> Scord_adp + Scord_dudp in the mitochondrion. Scord_URIDK2m, encoded by DTYMK.
- Scord_atp + Scord_dcyt <=> Scord_h + Scord_adp + Scord_dcmp in the mitochondrion. Scord_DCK1m, no gene assigned.
- Scord_o2 + Scord_h + Scord_nadph + Scord_3dphb => Scord_h2o + Scord_nadp + Scord_3dpdhb in the mitochondrion. Scord_3DPHBH2, no gene assigned.
- Scord_3dpdhb + Scord_amet => Scord_h + Scord_ahcys + Scord_3dpdhb_me in the mitochondrion. Scord_DHDPBMTm, encoded by COQ3.
- Scord_h + Scord_3dpdhb_me => Scord_co2 + Scord_2dp6mep in the mitochondrion. Scord_DPHMBDCm, no gene assigned.
- Scord_o2 + Scord_2dp6mep => Scord_h2o + Scord_2dp6mobq in the mitochondrion. Scord_COQ6m, encoded by COQ6 or COQ6.
- Scord_amet + Scord_2dp6mobq => Scord_h + Scord_ahcys + Scord_2dp6mobq_me in the mitochondrion. Scord_COQ5m, no gene assigned.
- Scord_o2 + Scord_h + Scord_nadph + Scord_2dp6mobq_me => Scord_h2o + Scord_nadp + Scord_2dpmhobq in the mitochondrion. Scord_COQ7m, encoded by COQ7.
- Scord_amet + Scord_2dpmhobq => Scord_h + Scord_ahcys + Scord_q10 in the mitochondrion. Scord_COQ3m, encoded by COQ3.
- Scord_h + Scord_gly + Scord_succoa => Scord_coa + Scord_co2 + Scord_5aop in the mitochondrion. Scord_ALASm, encoded by ALAS2 or GCAT or ALAS1 or ALAS1.
- Scord_h + Scord_HC01496 <=> Scord_co2 + Scord_5aop in the mitochondrion. Scord_r0517, encoded by ALAS1 or ALAS2.
- Scord_h2o + Scord_co2 => Scord_h + Scord_hco3 in the mitochondrion. Scord_H2CO3Dm, encoded by CA5A or CA5B.
- Scord_h + Scord_atp + Scord_btn => Scord_ppi + Scord_btamp in the mitochondrion. Scord_BACCLm, encoded by HLCS.
- Scord_apoC_Lys + Scord_btamp => Scord_h + Scord_amp + Scord_apoC_Lys_btn in the mitochondrion. Scord_BTNPLm, encoded by HLCS.
- Scord_h2o + Scord_apoC_Lys_btn => Scord_apoC + Scord_biocyt in the mitochondrion. Scord_APOC_LYS_BTNPm, no gene assigned.
- Scord_apoC + Scord_lys_L => Scord_h2o + Scord_h + Scord_apoC_Lys in the mitochondrion. Scord_APOCFm, no gene assigned.
- Scord_h2o + Scord_nad + Scord_L2aadp6sa => 2 Scord_h + Scord_L2aadp + Scord_nadh in the mitochondrion. Scord_AASAD3m, no gene assigned.
- Scord_L2aadp + Scord_akg <=> Scord_2oxoadp + Scord_glu_L in the mitochondrion. Scord_r0450, encoded by AADAT.
- Scord_nad + Scord_2oxoadp + Scord_coa => Scord_nadh + Scord_co2 + Scord_glutcoa in the mitochondrion. Scord_2OXOADOXm, encoded by (OGDH and DLD and PDHX and DLST) or (OGDH and DLD and PDHX and DLST).
- Scord_nadp + Scord_icit <=> Scord_nadph + Scord_akg + Scord_co2 in the mitochondrion. Scord_ICDHyrm, encoded by IDH2.
- Scord_akg + Scord_4abut <=> Scord_glu_L + Scord_sucsal in the mitochondrion. Scord_ABTArm, encoded by ABAT or ABAT.
- Scord_akg + Scord_ala_B <=> Scord_glu_L + Scord_msa in the mitochondrion. Scord_APAT2rm, encoded by ABAT or ABAT.
- Scord_h2o + Scord_nad + Scord_glu_L <=> Scord_h + Scord_akg + Scord_nadh + Scord_nh4 in the mitochondrion. Scord_GLUDxm, encoded by GLUD2 or GLUD1.
- Scord_akg + Scord_nad + Scord_coa => Scord_nadh + Scord_co2 + Scord_succoa in the mitochondrion. Scord_AKGDm, encoded by (OGDH and DLD and PDHX and DLST) or (OGDH and DLD and PDHX and DLST).
- Scord_nadh + Scord_co2 + Scord_nh4 + Scord_mlthf => Scord_nad + Scord_gly + Scord_thf in the mitochondrion. Scord_r0295, encoded by AMT.
- Scord_gly + Scord_succoa <=> Scord_coa + Scord_HC01496 in the mitochondrion. Scord_r0196, encoded by ALAS1 or ALAS2.
- Scord_coa + Scord_2maacoa <=> Scord_accoa + Scord_ppcoa in the mitochondrion. Scord_ACACT10m, encoded by ACAT1 or HADHB or ACAA2.
- Scord_accoa + Scord_atp + Scord_hco3 => Scord_h + Scord_adp + Scord_pi + Scord_malcoa in the mitochondrion. Scord_ACCOACm, encoded by ACACB.
- Scord_nad + Scord_bhb <=> Scord_h + Scord_nadh + Scord_acac in the mitochondrion. Scord_BDHm, encoded by BDH1 or BDH1 or BDH1.
- Scord_acac + Scord_succoa => Scord_aacoa + Scord_succ in the mitochondrion. Scord_OCOAT1m, encoded by OXCT1 or OXCT2.
- Scord_h + Scord_nadh + Scord_aacoa <=> Scord_nad + Scord_3hbcoa in the mitochondrion. Scord_HACD1m, encoded by (HSD17B10) or (HADH) or (HADHA and HADHB).
- Scord_3hbcoa <=> Scord_h2o + Scord_b2coa in the mitochondrion. Scord_ECOAH1m, encoded by AUH or (HADHA and HADHB) or ECHS1.
- Scord_h2o + Scord_nad + Scord_acald => 2 Scord_h + Scord_nadh + Scord_ac in the mitochondrion. Scord_ALDD2xm, encoded by ALDH1B1 or ALDH2.
- Scord_coa + Scord_atp + Scord_ac => Scord_accoa + Scord_amp + Scord_ppi in the mitochondrion. Scord_ACSm, encoded by ACSS1.
- Scord_asp_L + Scord_accoa => Scord_h + Scord_coa + Scord_Nacasp in the mitochondrion. Scord_ASPNATm, no gene assigned.
- Scord_coa + Scord_atp + Scord_ppa => Scord_ppcoa + Scord_amp + Scord_ppi in the mitochondrion. Scord_ACCOALm, encoded by ACSS1 or ACSS3.
- Scord_coa + Scord_pcrn <=> Scord_ppcoa + Scord_crn in the mitochondrion. Scord_CSNAT2m, encoded by CRAT.
- Scord_coa + Scord_arachdcrn <=> Scord_crn + Scord_arachdcoa in the mitochondrion. Scord_C204CPT2, encoded by CPT2.
- Scord_o2 + Scord_arachdcoa => Scord_h2o2 + Scord_CE4795 in the mitochondrion. Scord_RE2985M, encoded by ACOX1.
- Scord_h + Scord_nadph + Scord_CE4795 => Scord_nadp + Scord_CE5116 in the mitochondrion. Scord_HMR_3446, encoded by DECR1 or DECR2.
- Scord_CE5116 => Scord_CE5114 in the mitochondrion. Scord_HMR_3447, encoded by ECH1 or ECI1 or ECI2.
- Scord_h2o + Scord_CE5114 => Scord_CE4791 in the mitochondrion. Scord_HMR_3449, encoded by HADHA or ECHS1.
- Scord_nad + Scord_CE4791 => Scord_h + Scord_nadh + Scord_CE4793 in the mitochondrion. Scord_HMR_3450, encoded by HSD17B10 or HADHA or HADH.
- Scord_coa + Scord_CE4793 => Scord_accoa + Scord_lnlncgcoa in the mitochondrion. Scord_HMR_3451, encoded by HADHA or HADHB or ACAA2.
- Scord_h2o + Scord_accoa + Scord_oaa => Scord_h + Scord_coa + Scord_cit in the mitochondrion. Scord_CSm, encoded by CS or CS.
- Scord_cit <=> Scord_icit in the mitochondrion. Scord_ACONTm, encoded by ACO2 or ACO1.
- Scord_nad + Scord_icit => Scord_akg + Scord_nadh + Scord_co2 in the mitochondrion. Scord_ICDHxm, encoded by (IDH3G and IDH3B and IDH3A) or (IDH3B and IDH3G and IDH3A) or (IDH3B and IDH3G and IDH3A) or (IDH3B and IDH3G and IDH3A) or (IDH3G and IDH3A and IDH3B) or (IDH3G and IDH3A and IDH3B).
- Scord_akg + Scord_orn <=> Scord_glu_L + Scord_glu5sa in the mitochondrion. Scord_ORNTArm, encoded by OAT.
- Scord_akg + Scord_phe_L <=> Scord_glu_L + Scord_phpyr in the mitochondrion. Scord_PHETA1m, encoded by TAT or GOT2.
- Scord_h2o + Scord_nad + Scord_saccrp_L <=> Scord_h + Scord_nadh + Scord_glu_L + Scord_L2aadp6sa in the mitochondrion. Scord_r0525, encoded by AASS.
- Scord_glu_L + Scord_atp + Scord_5thf => Scord_h + Scord_adp + Scord_pi + Scord_6thf in the mitochondrion. Scord_FPGS2m, encoded by FPGS.
- Scord_glu_L + Scord_atp + Scord_6thf => Scord_h + Scord_adp + Scord_pi + Scord_7thf in the mitochondrion. Scord_FPGS3m, encoded by FPGS.
- Scord_h + Scord_pa_hs + Scord_ctp => Scord_ppi + Scord_cdpdag_hs in the mitochondrion. Scord_CDSm, encoded by CDS1 or CDS2.
- Scord_cdpdag_hs + Scord_glyc3p => Scord_h + Scord_cmp + Scord_pgp_hs in the mitochondrion. Scord_HMR_0582, encoded by PGS1.
- Scord_h + Scord_nadph + Scord_gthox => Scord_nadp + 2 Scord_gthrd in the mitochondrion. Scord_GTHOm, encoded by GSR.
- Scord_h2o2 + 2 Scord_gthrd => 2 Scord_h2o + Scord_gthox in the mitochondrion. Scord_GTHPm, encoded by PRDX3 or PRDX3 or GPX4 or GPX1.
- Scord_h2o + Scord_asn_L => Scord_asp_L + Scord_nh4 in the mitochondrion. Scord_ASNNm, encoded by ASRGL1.
- Scord_h2o + Scord_biocyt => Scord_lys_L + Scord_btn in the mitochondrion. Scord_BTNDm, encoded by BTD.
- Scord_h + Scord_nadph + Scord_akg + Scord_lys_L => Scord_h2o + Scord_nadp + Scord_saccrp_L in the mitochondrion. Scord_SACCD3m, encoded by AASS.
- Scord_h2o + Scord_dutp => Scord_h + Scord_ppi + Scord_dump in the mitochondrion. Scord_DUTPDPm, encoded by DUT or ITPA.
- Scord_h2o + Scord_dump => Scord_pi + Scord_duri in the mitochondrion. Scord_NTD1m, encoded by NT5M.
- Scord_atp + Scord_duri => Scord_h + Scord_adp + Scord_dump in the mitochondrion. Scord_DURIK1m, encoded by TK2.
- Scord_nad + Scord_3hmbcoa <=> Scord_h + Scord_nadh + Scord_2maacoa in the mitochondrion. Scord_HACD9m, encoded by HSD17B10 or EHHADH or HADH.
- Scord_nad + Scord_3hmp <=> Scord_h + Scord_nadh + Scord_2mop in the mitochondrion. Scord_HIBDm, encoded by HIBADH.
- Scord_nad + Scord_coa + Scord_2mop => Scord_h + Scord_nadh + Scord_mmcoa_R in the mitochondrion. Scord_MMTSADm, no gene assigned.
- Scord_nad + Scord_mal_L <=> Scord_h + Scord_nadh + Scord_oaa in the mitochondrion. Scord_MDHm, encoded by MDH2 or MDH1.
- 2 Scord_h + Scord_nadph + Scord_1pyr5c => Scord_nadp + Scord_pro_L in the mitochondrion. Scord_P5CRm, encoded by PYCR1 or PYCR1.
- Scord_nadp + Scord_mal_L => Scord_nadph + Scord_co2 + Scord_pyr in the mitochondrion. Scord_ME2m, encoded by ME2 or ME3.
- Scord_h + Scord_nadph + Scord_hx2coa <=> Scord_nadp + Scord_hxcoa in the mitochondrion. Scord_r0791, encoded by PECR or MECR.
- Scord_q10 + Scord_hxcoa => Scord_q10h2 + Scord_hx2coa in the mitochondrion. Scord_r1450, encoded by ACOX3 or ACOX1.
- Scord_nadp + Scord_icit => Scord_h + Scord_nadph + Scord_HC01434 in the mitochondrion. Scord_r0423, encoded by IDH1 or IDH2.
- Scord_nad + Scord_icit <=> Scord_h + Scord_nadh + Scord_HC01434 in the mitochondrion. Scord_r0425, encoded by (IDH3G and IDH3B and IDH3A) or IDH1 or IDH2.
- 2 Scord_h + 2 Scord_o2s => Scord_o2 + Scord_h2o2 in the mitochondrion. Scord_SPODMm, encoded by SOD2.
- 2 Scord_h2o2 => 2 Scord_h2o + Scord_o2 in the mitochondrion. Scord_CATm, encoded by CAT.
- Scord_h2o + Scord_2mb2coa <=> Scord_3hmbcoa in the mitochondrion. Scord_ECOAH9m, encoded by ECHS1 or (HADHA and HADHB).
- Scord_h2o + Scord_fum <=> Scord_mal_L in the mitochondrion. Scord_FUMm, encoded by FH.
- Scord_h2o + Scord_gln_L => Scord_glu_L + Scord_nh4 in the mitochondrion. Scord_GLUNm, encoded by GLS or GLS2 or GLS2.
- 4 Scord_glu_L + Scord_atp + Scord_thf => 3 Scord_h2o + Scord_h + Scord_adp + Scord_pi + Scord_5thf in the mitochondrion. Scord_FPGSm, encoded by FPGS.
- Scord_h2o + Scord_accoa + Scord_aacoa => Scord_h + Scord_coa + Scord_hmgcoa in the mitochondrion. Scord_HMGCOASim, encoded by HMGCS2.
- Scord_coa + Scord_elaidcrn <=> Scord_crn + Scord_od2coa in the mitochondrion. Scord_ELAIDCPT2, encoded by CPT2.
- Scord_coa + Scord_lnlncgcrn <=> Scord_crn + Scord_lnlncgcoa in the mitochondrion. Scord_LNLNCGCPT2, encoded by CPT2.
- Scord_coa + Scord_ttdcrn <=> Scord_crn + Scord_tdcoa in the mitochondrion. Scord_TTDCPT2, encoded by CPT2.
- Scord_h + Scord_malcoa + Scord_crn <=> Scord_coa + Scord_HC10859 in the mitochondrion. Scord_r0432, encoded by CPT1A and CPT2.
- Scord_nad + Scord_coa + Scord_msa => Scord_nadh + Scord_co2 + Scord_accoa in the mitochondrion. Scord_MMSAD3m, encoded by ALDH6A1.
- 2 Scord_accoa => Scord_coa + Scord_aacoa in the mitochondrion. Scord_ACACT1rm, encoded by (HADHA and HADHB) or ACAT1.
- Scord_nad + Scord_coa + Scord_4mop => Scord_nadh + Scord_co2 + Scord_ivcoa in the mitochondrion. Scord_OIVD1m, encoded by (DBT) and (BCKDHB and BCKDHA) and (DLD) or (DBT) and (DLD) and (BCKDHB and BCKDHA).
- Scord_fad + Scord_ivcoa => Scord_fadh2 + Scord_3mb2coa in the mitochondrion. Scord_ACOAD8m, encoded by IVD.
- Scord_atp + Scord_hco3 + Scord_3mb2coa => Scord_h + Scord_adp + Scord_pi + Scord_3mgcoa in the mitochondrion. Scord_MCCCrm, encoded by MCCC1 and MCCC2.
- Scord_h2o + Scord_3mgcoa <=> Scord_hmgcoa in the mitochondrion. Scord_MGCHrm, encoded by AUH.
- Scord_h2o + Scord_nad + Scord_sucsal <=> 2 Scord_h + Scord_nadh + Scord_succ in the mitochondrion. Scord_r0178, encoded by ALDH5A1.
- Scord_h + Scord_glutcoa + Scord_q10 => Scord_co2 + Scord_b2coa + Scord_q10h2 in the mitochondrion. Scord_r0541, encoded by GCDH.
- Scord_h2o + Scord_mmcoa_S <=> Scord_h + Scord_coa + Scord_HC00900 in the mitochondrion. Scord_r0571, no gene assigned.
- Scord_h2o + Scord_nad + Scord_2mop <=> 2 Scord_h + Scord_nadh + Scord_HC00900 in the mitochondrion. Scord_r0643, encoded by ALDH3A2 or ALDH2 or ALDH1B1 or ALDH9A1 or ALDH7A1.
- Scord_3mb2coa + Scord_gly <=> Scord_h + Scord_coa + Scord_CE2026 in the mitochondrion. Scord_RE2111M, encoded by GLYAT.
- Scord_nad + Scord_coa + Scord_3mob => Scord_nadh + Scord_co2 + Scord_ibcoa in the mitochondrion. Scord_OIVD2m, encoded by (DBT) and (BCKDHB and BCKDHA) and (DLD) or (DBT) and (DLD) and (BCKDHB and BCKDHA).
- Scord_fad + Scord_ibcoa => Scord_fadh2 + Scord_2mp2coa in the mitochondrion. Scord_ACOAD9m, encoded by ACADM or ACAD8.
- Scord_h2o + Scord_2mp2coa => Scord_HC01223 in the mitochondrion. Scord_r0669, encoded by HADHA and EHHADH and ECHS1.
- Scord_h2o + Scord_HC01223 => Scord_h + Scord_coa + Scord_3hmp in the mitochondrion. Scord_r0779, encoded by HIBCH.
- Scord_nad + Scord_coa + Scord_3mop => Scord_nadh + Scord_co2 + Scord_2mbcoa in the mitochondrion. Scord_OIVD3m, encoded by (DBT) and (BCKDHB and BCKDHA) and (DLD) or (DBT) and (DLD) and (BCKDHB and BCKDHA).
- Scord_2mbcoa + Scord_fad => Scord_2mb2coa + Scord_fadh2 in the mitochondrion. Scord_ACOAD10m, encoded by ACADSB or ACADM.
- Scord_fad + Scord_succ <=> Scord_fadh2 + Scord_fum in the mitochondrion. Scord_SUCD1m, encoded by SDHA and SDHD and SDHC and SDHB.
- Scord_fadh2 + Scord_q10 => Scord_fad + Scord_q10h2 in the mitochondrion. Scord_FADH2ETC, encoded by (ETFDH and ETFB and ETFA) or (ETFB and ETFA).
- Scord_fad + Scord_pro_L => Scord_h + Scord_fadh2 + Scord_1pyr5c in the mitochondrion. Scord_PROD2m, encoded by PRODH.
- 2 Scord_h + Scord_nadh + Scord_1pyr5c => Scord_nad + Scord_pro_L in the mitochondrion. Scord_P5CRxm, encoded by PYCR1 or PYCR1.
- Scord_nad + Scord_coa + Scord_pyr => Scord_nadh + Scord_co2 + Scord_accoa in the mitochondrion. Scord_PDHm, encoded by (DLD and PDHX) and (PDHA2 and PDHB) and (DLAT) or (DLD and PDHX) and (PDHA1 and PDHB) and (DLAT).
- Scord_coa + Scord_CE0713 <=> Scord_accoa + Scord_CE0849 in the mitochondrion. Scord_RE1531M, encoded by ACAA2 or HADHB or HADHA.
- Scord_fad + Scord_CE0849 <=> Scord_fadh2 + Scord_CE2433 in the mitochondrion. Scord_RE1517M, encoded by ACADL or ACOX1.